Histidine metabolism in an organism or community that the file does not name
Subsystem of Tepidimicrobiaceae_MAG_10_testmultiplegenomes (TheMEMOLab/SalmonMicrobialGenomeAtlas_SMGA), a genome-scale metabolic model of an organism or community that the file does not name. It holds 3 reactions and 3 genes.

1. Histidase (HISD)
   L-histidine => Ammonium + Urocanate  (cytosol)
   Genes: Tepidimicrobiaceae_MAG_10__testmultiplegenomes.RAST.CDS.1435

2. Urocanase (URCN), EC 4.2.1.49
   H2O + Urocanate => 4-Imidazolone-5-propanoate  (cytosol)
   Genes: Tepidimicrobiaceae_MAG_10__testmultiplegenomes.RAST.CDS.1434

3. Imidazolonepropionase (IZPN), EC 3.5.2, 3.5.2.7
   4-Imidazolone-5-propanoate + H2O => N-Formimidoyl-L-glutamate + H+  (cytosol)
   Genes: Tepidimicrobiaceae_MAG_10__testmultiplegenomes.RAST.CDS.1075

Genes: Tepidimicrobiaceae_MAG_10__testmultiplegenomes.RAST.CDS.1435, Tepidimicrobiaceae_MAG_10__testmultiplegenomes.RAST.CDS.1075, Tepidimicrobiaceae_MAG_10__testmultiplegenomes.RAST.CDS.1434